# Metabolic pathways - Escherichia coli K-12 C3026 (part 7 of 10)
KEGG pathway ecoc01100
Organism: Escherichia coli K-12 C3026 (Prokaryotes > Bacteria > Enterobacteria > Escherichia)
Derived from the reference map by orthology, which does not show that the pathway is active here.

[Further reactions]
3-Oxopropanoate <=> beta-Alanine. beta-Alanine + 2-Oxoglutarate <=> 3-Oxopropanoate + L-Glutamate (R00908, EC 2.6.1.19). Catalysed by 4-aminobutyrate aminotransferase: C3026_07640; 4-aminobutyrate aminotransferase / (S)-3-amino-2-methylpropionate transaminase / 5-aminovalerate transaminase: C3026_14675.
Propanoyl-CoA <=> Propanoyl phosphate. Propanoyl-CoA + Orthophosphate <=> Propanoyl phosphate + CoA (R00921, EC 2.3.1.8). Catalysed by phosphate acetyltransferase: C3026_12815.
Propanoyl-CoA <=> (S)-Methylmalonyl-CoA. (S)-Methylmalonyl-CoA <=> Propanoyl-CoA + CO2 (R00923, EC 4.1.1.-). Catalysed by methylmalonyl-CoA decarboxylase: C3026_15995.
Propanoyl-CoA <=> 2-Methylacetoacetyl-CoA. Propanoyl-CoA + Acetyl-CoA <=> CoA + 2-Methylacetoacetyl-CoA (R00927, EC 2.3.1.16). Catalysed by acetyl-CoA acyltransferase: fadI, fadA.
Propanoyl-CoA <=> Succinyl-CoA. Propanoyl-CoA + Succinate <=> Succinyl-CoA + Propanoate (R11773, EC 2.8.3.27). Catalysed by propionyl-CoA:succinyl-CoA transferase: C3026_16000.
2,5-Dichloro-4-oxohex-2-enedioate <=> 2,5-Dichloro-carboxymethylenebut-2-en-4-olide. 2,5-Dichloro-carboxymethylenebut-2-en-4-olide + H2O <=> 2,5-Dichloro-4-oxohex-2-enedioate (R06835, EC 3.1.1.45). Catalysed by carboxymethylenebutenolidase: C3026_20725.
Fumarate <=> L-Aspartate. L-Aspartate <=> Fumarate + Ammonia (R00490, EC 4.3.1.1). Catalysed by aspartate ammonia-lyase: aspA (C3026_22370).
L-Glutamate <=> L-Glutamine. L-Glutamine + H2O <=> L-Glutamate + Ammonia (R00256, EC 3.5.1.2, 6.3.5.5). Catalysed by glutaminase: C3026_02385, C3026_08810; carbamoyl-phosphate synthase large subunit: carB; carbamoyl-phosphate synthase small subunit: C3026_00165.
2-Oxoglutaramate <=> 2-Oxoglutarate. 2-Oxoglutaramate + H2O <=> 2-Oxoglutarate + Ammonia (R00269, EC 3.5.1.3). Catalysed by omega-amidase: C3026_01035.
L-Glutamate <=> D-Glutamate (R00260, EC 5.1.1.3). Catalysed by glutamate racemase: C3026_21435.
2-Oxoglutarate <=> L-Glutamate. 2 L-Glutamate + NADP+ <=> L-Glutamine + 2-Oxoglutarate + NADPH + H+ (R00114, EC 1.4.1.13). Catalysed by glutamate synthase (NADPH) large chain: gltB; glutamate synthase (NADPH) small chain: C3026_17480.
L-Glutamate <=> (S)-1-Pyrroline-5-carboxylate. (S)-1-Pyrroline-5-carboxylate + NAD+ + 2 H2O <=> L-Glutamate + NADH + H+ (R00707, EC 1.2.1.88). Catalysed by RHH-type transcriptional regulator, proline utilization regulon repressor / proline dehydrogenase / delta 1-pyrroline-5-carboxylate dehydrogenase: putA.
Glyoxylate <=> 2-Hydroxy-3-oxopropanoate. 2 Glyoxylate <=> 2-Hydroxy-3-oxopropanoate + CO2 (R00013, EC 4.1.1.47). Catalysed by tartronate-semialdehyde synthase: C3026_02490.
2-Hydroxy-3-oxopropanoate <=> 2-Dehydro-3-deoxy-D-glucarate. 2-Hydroxy-3-oxopropanoate + Pyruvate <=> 2-Dehydro-3-deoxy-D-glucarate (R03277, EC 4.1.2.20). Catalysed by 2-dehydro-3-deoxyglucarate aldolase: C3026_17040.
Glyoxylate <=> Glycolate. Glycolate + NADP+ <=> Glyoxylate + NADPH + H+ (R00465, EC 1.1.1.79). Catalysed by glyoxylate/hydroxypyruvate/2-ketogluconate reductase: C3026_19260; glyoxylate/hydroxypyruvate reductase: ghrA.
(4R)-4-Hydroxy-2-oxoglutarate <=> L-erythro-4-Hydroxyglutamate. L-erythro-4-Hydroxyglutamate + 2-Oxoglutarate <=> (4R)-4-Hydroxy-2-oxoglutarate + L-Glutamate (R05052, EC 2.6.1.1). Catalysed by aspartate aminotransferase: C3026_05700.
L-erythro-4-Hydroxyglutamate <=> L-1-Pyrroline-3-hydroxy-5-carboxylate. L-1-Pyrroline-3-hydroxy-5-carboxylate + NAD+ + 2 H2O <=> L-erythro-4-Hydroxyglutamate + NADH + H+ (R04444, EC 1.2.1.88). Catalysed by RHH-type transcriptional regulator, proline utilization regulon repressor / proline dehydrogenase / delta 1-pyrroline-5-carboxylate dehydrogenase: putA.
L-erythro-4-Hydroxyglutamate <=> L-1-Pyrroline-3-hydroxy-5-carboxylate. L-1-Pyrroline-3-hydroxy-5-carboxylate + NADP+ + 2 H2O <=> L-erythro-4-Hydroxyglutamate + NADPH + H+ (R04445, EC 1.2.1.88). Catalysed by RHH-type transcriptional regulator, proline utilization regulon repressor / proline dehydrogenase / delta 1-pyrroline-5-carboxylate dehydrogenase: putA.
L-erythro-4-Hydroxyglutamate <=> L-4-Hydroxyglutamate semialdehyde. L-erythro-4-Hydroxyglutamate + NADH + H+ <=> L-4-Hydroxyglutamate semialdehyde + NAD+ + H2O (R05051, EC 1.2.1.88). Catalysed by RHH-type transcriptional regulator, proline utilization regulon repressor / proline dehydrogenase / delta 1-pyrroline-5-carboxylate dehydrogenase: putA.
Glyoxylate <=> Glycolate. Glycolate + Acceptor <=> Glyoxylate + Reduced acceptor (R00476, EC 1.1.99.14). Catalysed by glycolate dehydrogenase FAD-linked subunit: C3026_16300; glycolate dehydrogenase FAD-binding subunit: glcE; glycolate dehydrogenase iron-sulfur subunit: glcF.
Glycolaldehyde <=> Glycolate. Glycolaldehyde + NAD+ + H2O <=> Glycolate + NADH + H+ (R01333, EC 1.2.1.21). Catalysed by lactaldehyde dehydrogenase / glycolaldehyde dehydrogenase: C3026_08240.
Pyridoxine <=> Pyridoxine phosphate. ATP + Pyridoxine <=> ADP + Pyridoxine phosphate (R01909, EC 2.7.1.35). Catalysed by pyridoxine kinase: C3026_09400, pdxK (C3026_13440).
Hydroxypyruvate <=> 2-Hydroxy-3-oxopropanoate (R01394, EC 5.3.1.22). Catalysed by hydroxypyruvate isomerase: C3026_02495.
Glycine <=> L-2-Amino-3-oxobutanoic acid. Acetyl-CoA + Glycine <=> CoA + L-2-Amino-3-oxobutanoic acid (R00371, EC 2.3.1.29). Catalysed by glycine C-acetyltransferase: C3026_19610.
Glycine <=> L-Threonine. L-Threonine <=> Glycine + Acetaldehyde (R00751, EC 4.1.2.48). Catalysed by threonine aldolase: C3026_05410.
L-Threonine <=> L-2-Amino-3-oxobutanoic acid. L-Threonine + NAD+ <=> L-2-Amino-3-oxobutanoic acid + NADH + H+ (R01465, EC 1.1.1.103). Catalysed by threonine 3-dehydrogenase: tdh (C3026_19605).
Ammonia <=> Hydroxylamine. Ammonia + NAD+ + H2O <=> Hydroxylamine + NADH + H+ (R00143, EC 1.7.99.1). Catalysed by hydroxylamine reductase: C3026_05425.
Ammonia <=> Carbamoyl phosphate. ATP + Ammonia + HCO3- <=> ADP + Carbamoyl phosphate + H2O (R00150, EC 2.7.2.2). Catalysed by carbamate kinase: C3026_01585, C3026_02555, C3026_15765, C3026_24755.
Carbamoyl phosphate + Oxamate <=> Oxalureate. Carbamoyl phosphate + Oxamate <=> Orthophosphate + Oxalureate (R02937, EC 2.1.3.5). Catalysed by oxamate carbamoyltransferase subunit AllF: C3026_02540.
Pyruvate <=> (S)-Lactate. (S)-Lactate + 2 Ferricytochrome c <=> Pyruvate + 2 Ferrocytochrome c + 2 H+ (R00196, EC 1.1.2.3). Catalysed by L-lactate dehydrogenase (cytochrome): lldD (C3026_19550).
Acetaldehyde <=> Acetate. Acetaldehyde + NADP+ + H2O <=> Acetate + NADPH + H+ (R00711, EC 1.2.1.-). Catalysed by aldehyde dehydrogenase: C3026_19455.
Methylphosphonate <=> alpha-D-Ribose 1-methylphosphonate 5-triphosphate. ATP + Methylphosphonate <=> alpha-D-Ribose 1-methylphosphonate 5-triphosphate + Adenine (R10185, EC 2.7.8.37). Catalysed by alpha-D-ribose 1-methylphosphonate 5-triphosphate synthase subunit PhnL: C3026_22140; alpha-D-ribose 1-methylphosphonate 5-triphosphate synthase subunit PhnI: C3026_22155; alpha-D-ribose 1-methylphosphonate 5-triphosphate synthase subunit PhnH: phnH (C3026_22160); alpha-D-ribose 1-methylphosphonate 5-triphosphate synthase subunit PhnG: C3026_22165.
alpha-D-Ribose 1-methylphosphonate 5-triphosphate <=> alpha-D-Ribose 1-methylphosphonate 5-phosphate. alpha-D-Ribose 1-methylphosphonate 5-triphosphate + H2O <=> alpha-D-Ribose 1-methylphosphonate 5-phosphate + Diphosphate (R10186, EC 3.6.1.63). Catalysed by alpha-D-ribose 1-methylphosphonate 5-triphosphate diphosphatase: C3026_22135.
alpha-D-Ribose 1-methylphosphonate 5-phosphate <=> alpha-D-Ribose 1,2-cyclic phosphate 5-phosphate. alpha-D-Ribose 1-methylphosphonate 5-phosphate + S-Adenosyl-L-methionine + Reduced acceptor <=> alpha-D-Ribose 1,2-cyclic phosphate 5-phosphate + Methane + L-Methionine + 5'-Deoxyadenosine + Acceptor (R10204, EC 4.7.1.1). Catalysed by alpha-D-ribose 1-methylphosphonate 5-phosphate C-P lyase: C3026_22150.
alpha-D-Ribose 1,2-cyclic phosphate 5-phosphate <=> D-Ribose 1,5-bisphosphate. alpha-D-Ribose 1,2-cyclic phosphate 5-phosphate + H2O <=> D-Ribose 1,5-bisphosphate (R10205, EC 3.1.4.55). Catalysed by phosphoribosyl 1,2-cyclic phosphate phosphodiesterase: phnP (C3026_22120).
D-Ribose 1,5-bisphosphate <=> 5-Phospho-alpha-D-ribose 1-diphosphate. D-Ribose 1,5-bisphosphate + ATP <=> 5-Phospho-alpha-D-ribose 1-diphosphate + ADP (R06836, EC 2.7.4.23). Catalysed by ribose 1,5-bisphosphokinase: C3026_22130.
(R)-Lactate <=> Methylglyoxal. (R)-Lactate <=> Methylglyoxal + H2O (R09796, EC 4.2.1.130). Catalysed by D-lactate dehydratase / protein deglycase: C3026_11115.
Methylglyoxal <=> Pyruvate. Methylglyoxal + NAD+ + H2O <=> Pyruvate + NADH + H+ (R00203, EC 1.2.1.22). Catalysed by lactaldehyde dehydrogenase / glycolaldehyde dehydrogenase: C3026_08240.
Acetyl phosphate <=> Acetate. Acetyl phosphate + H2O <=> Acetate + Orthophosphate (R00317, EC 3.6.1.7). Catalysed by acylphosphatase: C3026_05915.
Pyruvate <=> Acetyl-CoA. Acetyl-CoA + Formate <=> CoA + Pyruvate (R00212, EC 2.3.1.54). Catalysed by formate C-acetyltransferase: C3026_05575, C3026_16985.
Pyruvate <=> (R)-Lactate. (R)-Lactate + NAD+ <=> Pyruvate + NADH + H+ (R00704, EC 1.1.1.28). Catalysed by D-lactate dehydrogenase (quinone): C3026_11960; D-lactate dehydrogenase: C3026_08065.
Pyruvate <=> L-Cysteine. L-Cysteine + H2O <=> Hydrogen sulfide + Pyruvate + Ammonia (R00782, EC 4.4.1.13). Catalysed by cysteine-S-conjugate beta-lyase: C3026_16440; cysteine-S-conjugate beta-lyase: C3026_09325.
L-Cystine <=> Thiocysteine. L-Cystine + H2O <=> Pyruvate + Ammonia + Thiocysteine (R02408, EC 4.4.1.13). Catalysed by cysteine-S-conjugate beta-lyase: C3026_16440; cysteine-S-conjugate beta-lyase: C3026_09325.
L-Cysteate <=> 3-Sulfopyruvate. L-Cysteate + 2-Oxoglutarate <=> 3-Sulfopyruvate + L-Glutamate (R02433, EC 2.6.1.1). Catalysed by aspartate aminotransferase: C3026_05700.
D-Alanine <=> D-Alanyl-D-alanine. ATP + 2 D-Alanine <=> ADP + Orthophosphate + D-Alanyl-D-alanine (R01150, EC 6.3.2.4). Catalysed by D-alanine-D-alanine ligase: ddl (C3026_00365), C3026_01840.
Pyruvate <=> Mercaptopyruvate. Mercaptopyruvate + Thioredoxin <=> Hydrogen sulfide + Pyruvate + Thioredoxin disulfide (R03105, EC 2.8.1.2). Catalysed by thiosulfate/3-mercaptopyruvate sulfurtransferase: sseA (C3026_13975).
L-Cysteine <=> D-Cysteine (R00903, EC 5.1.1.10). Catalysed by amino-acid racemase: C3026_15595.
D-Cysteine <=> Pyruvate. D-Cysteine + H2O <=> Hydrogen sulfide + Ammonia + Pyruvate (R01874, EC 4.4.1.15). Catalysed by D-cysteine desulfhydrase: C3026_10890.
Pyruvate <=> Acetate. Pyruvate + Ubiquinone + H2O <=> Acetate + Ubiquinol + CO2 (R03145, EC 1.2.5.1). Catalysed by pyruvate dehydrogenase (quinone): C3026_05415.
3-Sulfinylpyruvate <=> 3-Sulfino-L-alanine. 3-Sulfino-L-alanine + 2-Oxoglutarate <=> 3-Sulfinylpyruvate + L-Glutamate (R02619, EC 2.6.1.1). Catalysed by aspartate aminotransferase: C3026_05700.
L-Cysteine + [Enzyme]-cysteine <=> [Enzyme]-S-sulfanylcysteine. [Enzyme]-cysteine + L-Cysteine <=> [Enzyme]-S-sulfanylcysteine + L-Alanine (R07460, EC 2.8.1.7). Catalysed by cysteine desulfurase: C3026_14020.
3-Sulfino-L-alanine <=> Hypotaurine. 3-Sulfino-L-alanine <=> Hypotaurine + CO2 (R02466, EC 4.1.1.15). Catalysed by glutamate decarboxylase: C3026_08645, C3026_19055.
Taurine <=> L-Cysteate. L-Cysteate <=> Taurine + CO2 (R01682, EC 4.1.1.15). Catalysed by glutamate decarboxylase: C3026_08645, C3026_19055.
Pyruvate <=> (R)-Lactate. (R)-Lactate + Quinone <=> Pyruvate + Hydroquinone (R11591, EC 1.1.5.12). Catalysed by D-lactate dehydrogenase (quinone): C3026_11960.
Mercaptopyruvate <=> L-Cysteine. L-Cysteine + 2-Oxoglutarate <=> Mercaptopyruvate + Glutamate (R00896, EC 2.6.1.1). Catalysed by aspartate aminotransferase: C3026_05700.
Methylglyoxal <=> Hydroxyacetone. Methylglyoxal + NADPH + H+ <=> Hydroxyacetone + NADP+ (R02528, EC 1.1.1.-). Catalysed by NADP-dependent alcohol dehydrogenase: C3026_16460.
Methylglyoxal <=> Hydroxyacetone. Methylglyoxal + NADH + H+ <=> Hydroxyacetone + NAD+ (R10718, EC 1.1.1.-). Catalysed by methylglyoxal reductase: C3026_10110.
Phosphoenolpyruvate <=> Pyruvate. Nucleoside triphosphate + Pyruvate <=> NDP + Phosphoenolpyruvate (R02320, EC 2.7.1.40). Catalysed by pyruvate kinase: C3026_09605, C3026_10565.
Oxaloacetate <=> L-Aspartate. L-Aspartate + H2O + Oxygen <=> Oxaloacetate + Ammonia + Hydrogen peroxide (R00357, EC 1.4.3.16). Catalysed by L-aspartate oxidase: C3026_14260.
2-Oxoglutarate <=> Succinyl-CoA. 2-Oxoglutarate + CoA + NAD+ <=> Succinyl-CoA + CO2 + NADH + H+ (R08549, EC 1.2.1.105). Catalysed by 2-oxoglutarate dehydrogenase E1 component: C3026_03635; dihydrolipoyl dehydrogenase: C3026_00485; 2-oxoglutarate dehydrogenase E2 component (dihydrolipoamide succinyltransferase): C3026_03640.
D-Glutamate <=> D-Glutamine. D-Glutamine + H2O <=> D-Glutamate + Ammonia (R01579, EC 3.5.1.2). Catalysed by glutaminase: C3026_02385, C3026_08810.
L-Glutamine <=> D-Glutamine (R00579, EC 5.1.1.10). Catalysed by amino-acid racemase: C3026_15595.
4-Hydroxybutanoic acid <=> Succinate semialdehyde. 4-Hydroxybutanoic acid + NAD+ <=> Succinate semialdehyde + NADH + H+ (R01644, EC 1.1.1.61). Catalysed by 4-hydroxybutyrate dehydrogenase / sulfolactaldehyde 3-reductase: C3026_20985.
2-Hydroxy-2,4-pentadienoate <=> 2-Hydroxy-6-oxonona-2,4-diene-1,9-dioate. 2-Hydroxy-2,4-pentadienoate + Succinate <=> 2-Hydroxy-6-oxonona-2,4-diene-1,9-dioate + H2O (R02603, EC 3.7.1.14). Catalysed by 2-hydroxy-6-oxonona-2,4-dienedioate hydrolase: C3026_01720, C3026_24880.
2-Methylprop-2-enoyl-CoA <=> (S)-3-Hydroxyisobutyryl-CoA. 2-Methylprop-2-enoyl-CoA + H2O <=> (S)-3-Hydroxyisobutyryl-CoA (R04224, EC 4.2.1.17). Catalysed by enoyl-CoA hydratase: C3026_08130; 3-hydroxyacyl-CoA dehydrogenase / enoyl-CoA hydratase / 3-hydroxybutyryl-CoA epimerase: fadJ; 3-hydroxyacyl-CoA dehydrogenase / enoyl-CoA hydratase / 3-hydroxybutyryl-CoA epimerase / enoyl-CoA isomerase: fadB.
(S)-Methylmalonate semialdehyde <=> L-3-Aminoisobutanoate. L-3-Aminoisobutanoate + 2-Oxoglutarate <=> (S)-Methylmalonate semialdehyde + L-Glutamate (R04188, EC 2.6.1.22). Catalysed by 4-aminobutyrate aminotransferase / (S)-3-amino-2-methylpropionate transaminase / 5-aminovalerate transaminase: C3026_14675.
(9Z,12Z,15Z)-Octadecatrienoic acid <=> Phosphatidylcholine. Phosphatidylcholine + H2O <=> 1-Acyl-sn-glycero-3-phosphocholine + (9Z,12Z,15Z)-Octadecatrienoic acid (R07859, EC 3.1.1.4). Catalysed by phospholipase A1/A2: C3026_20680.
(9Z,12Z,15Z)-Octadecatrienoic acid <=> Phosphatidylcholine. Phosphatidylcholine + H2O <=> 2-Acyl-sn-glycero-3-phosphocholine + (9Z,12Z,15Z)-Octadecatrienoic acid (R07860, EC 3.1.1.32). Catalysed by phospholipase A1/A2: C3026_20680.
D-Phenylalanine <=> Phenylpyruvate. D-Phenylalanine + H2O + Quinone <=> Phenylpyruvate + Ammonia + Hydroquinone (R01374, EC 1.4.5.1). Catalysed by D-amino-acid dehydrogenase: C3026_07000.
Phenylacetic acid <=> Phenylacetaldehyde. Phenylacetaldehyde + NAD+ + H2O <=> Phenylacetic acid + NADH + H+ (R02536, EC 1.2.1.39). Catalysed by phenylacetaldehyde dehydrogenase: C3026_08090.
L-Phenylalanine <=> N-Acetyl-L-phenylalanine. Acetyl-CoA + L-Phenylalanine <=> CoA + N-Acetyl-L-phenylalanine (R00693, EC 2.3.1.53). Catalysed by L-phenylalanine/L-methionine N-acetyltransferase: C3026_18645.
L-Phenylalanine <=> 2-Phenylacetamide. L-Phenylalanine + Oxygen <=> 2-Phenylacetamide + CO2 (R00698, EC 1.11.1.21). Catalysed by catalase-peroxidase: C3026_21305.
4-Hydroxyphenylacetaldehyde <=> 4-Hydroxyphenylacetate. 4-Hydroxyphenylacetaldehyde + NAD+ + H2O <=> 4-Hydroxyphenylacetate + NADH + H+ (R02695, EC 1.2.1.39). Catalysed by phenylacetaldehyde dehydrogenase: C3026_08090.
Mandelonitrile <=> Prunasin. Prunasin + H2O <=> Mandelonitrile + D-Glucose (R02558, EC 3.2.1.21). Catalysed by beta-glucosidase: C3026_11955.
Prunasin <=> Amygdalin. Prunasin + D-Glucose <=> Amygdalin + H2O (R02985, EC 3.2.1.21). Catalysed by beta-glucosidase: C3026_11955.
Quercetin <=> Isoquercitrin. Isoquercitrin + H2O <=> Quercetin + beta-D-Glucose (R13065, EC 3.2.1.21). Catalysed by beta-glucosidase: C3026_11955.
4-Coumaryl alcohol <=> p-Hydroxyphenyl lignin (R04007, EC 1.11.1.21). Catalysed by catalase-peroxidase: C3026_21305.
Coniferyl alcohol <=> Guaiacyl lignin (R02596, EC 1.11.1.21). Catalysed by catalase-peroxidase: C3026_21305.
Sinapyl alcohol <=> Syringyl lignin (R03919, EC 1.11.1.21). Catalysed by catalase-peroxidase: C3026_21305.
Itaconate <=> Itaconyl-CoA. ATP + Itaconate + CoA <=> ADP + Orthophosphate + Itaconyl-CoA (R02404, EC 6.2.1.5). Catalysed by succinyl-CoA synthetase alpha subunit: C3026_03650; succinyl-CoA synthetase beta subunit: sucC.
Glycerone phosphate <=> Methylglyoxal. Glycerone phosphate <=> Methylglyoxal + Orthophosphate (R01016, EC 4.2.3.3). Catalysed by methylglyoxal synthase: mgsA (C3026_05885).
GTP <=> GMP. GTP + H2O <=> GMP + Diphosphate (R00426, EC 3.6.1.9). Catalysed by nucleoside triphosphate diphosphatase: mazG.
GTP <=> Guanosine 3'-diphosphate 5'-triphosphate. ATP + GTP <=> AMP + Guanosine 3'-diphosphate 5'-triphosphate (R00429, EC 2.7.6.5). Catalysed by GTP diphosphokinase / guanosine-3',5'-bis(diphosphate) 3'-diphosphatase: C3026_19775.
Guanosine 3'-diphosphate 5'-triphosphate <=> Guanosine 3',5'-bis(diphosphate). Guanosine 3'-diphosphate 5'-triphosphate + H2O <=> Guanosine 3',5'-bis(diphosphate) + Orthophosphate (R03409, EC 3.6.1.11, 3.6.1.40). Catalysed by exopolyphosphatase / guanosine-5'-triphosphate,3'-diphosphate pyrophosphatase: C3026_13875, C3026_20460.
Guanosine 3',5'-bis(diphosphate) <=> GDP. Guanosine 3',5'-bis(diphosphate) + H2O <=> GDP + Diphosphate (R00336, EC 3.1.7.2). Catalysed by GTP diphosphokinase / guanosine-3',5'-bis(diphosphate) 3'-diphosphatase: C3026_19775.
GDP <=> GTP. GTP + Pyruvate <=> GDP + Phosphoenolpyruvate (R00430, EC 2.7.1.40). Catalysed by pyruvate kinase: C3026_09605, C3026_10565.
GTP <=> 3',5'-Cyclic GMP. GTP <=> 3',5'-Cyclic GMP + Diphosphate (R00434, EC 4.6.1.1). Catalysed by adenylate cyclase, class 1: cyaA (C3026_20605).
GMP <=> Guanosine. ATP + Guanosine <=> ADP + GMP (R01228, EC 2.7.1.73). Catalysed by inosine kinase: C3026_02345.
Guanine <=> GMP. GMP + Diphosphate <=> Guanine + 5-Phospho-alpha-D-ribose 1-diphosphate (R01229, EC 2.4.2.22, 2.4.2.8). Catalysed by hypoxanthine phosphoribosyltransferase: C3026_00530; xanthine phosphoribosyltransferase: C3026_01130, C3026_23865.
Xanthine <=> Xanthosine 5'-phosphate. Xanthosine 5'-phosphate + Diphosphate <=> Xanthine + 5-Phospho-alpha-D-ribose 1-diphosphate (R02142, EC 2.4.2.22, 2.4.2.8). Catalysed by hypoxanthine phosphoribosyltransferase: C3026_00530; xanthine phosphoribosyltransferase: C3026_01130, C3026_23865.
Xanthosine 5'-phosphate <=> Xanthosine. Xanthosine 5'-phosphate + H2O <=> Xanthosine + Orthophosphate (R02719, EC 3.1.3.5). Catalysed by 5'-nucleotidase: C3026_03355; 5'/3'-nucleotidase: surE; 5'-nucleotidase / UDP-sugar diphosphatase: ushA.
Xanthosine <=> Xanthine. Xanthosine + Orthophosphate <=> Xanthine + alpha-D-Ribose 1-phosphate (R02297, EC 2.4.2.1). Catalysed by purine-nucleoside phosphorylase: C3026_13380; purine-nucleoside phosphorylase: deoD; purine/pyrimidine-nucleoside phosphorylase: C3026_01900.
dGTP <=> dGMP. dGTP + H2O <=> dGMP + Diphosphate (R01855, EC 3.6.1.-). Catalysed by XTP/dITP diphosphohydrolase: C3026_16165.
dGTP <=> Deoxyguanosine. dGTP + H2O <=> Deoxyguanosine + Triphosphate (R01856, EC 3.1.5.1). Catalysed by dGTPase: dgt (C3026_00730).
Deoxyguanosine <=> dGMP. dGMP + H2O <=> Deoxyguanosine + Orthophosphate (R01968, EC 3.1.3.5, 3.1.3.89). Catalysed by 5'-nucleotidase: C3026_03355; 5'/3'-nucleotidase: surE; 5'-nucleotidase: C3026_13130; 5'-deoxynucleotidase: C3026_12780; 5'-nucleotidase / UDP-sugar diphosphatase: ushA.
Deoxyguanosine <=> Guanine. Deoxyguanosine + Orthophosphate <=> Guanine + 2-Deoxy-D-ribose 1-phosphate (R01969, EC 2.4.2.1). Catalysed by purine-nucleoside phosphorylase: C3026_13380; purine-nucleoside phosphorylase: deoD.
GTP <=> dGTP. GTP + Formate <=> dGTP + CO2 + H2O (R11633, EC 1.1.98.6). Catalysed by ribonucleoside-triphosphate reductase (formate): C3026_22875.
Dihydrofolate <=> Folate. Dihydrofolate + NAD+ <=> Folate + NADH + H+ (R02235, EC 1.5.1.3). Catalysed by dihydrofolate reductase: folA.
Folate <=> Tetrahydrofolate. Tetrahydrofolate + 2 NAD+ <=> Folate + 2 NADH + 2 H+ (R00937, EC 1.5.1.3). Catalysed by dihydrofolate reductase: folA.
Tetrahydrofolate <=> 10-Formyltetrahydrofolate. 10-Formyltetrahydrofolate + H2O <=> Formate + Tetrahydrofolate (R00944, EC 3.5.1.10). Catalysed by formyltetrahydrofolate deformylase: C3026_07250.
Folinic acid <=> 5,10-Methenyltetrahydrofolate. ATP + Folinic acid + H+ <=> ADP + Orthophosphate + 5,10-Methenyltetrahydrofolate (R02301, EC 6.3.3.2). Catalysed by 5-formyltetrahydrofolate cyclo-ligase: C3026_15960.
Tetrahydrofolate <=> 10-Formyltetrahydrofolate. L-Methionyl-tRNA + 10-Formyltetrahydrofolate <=> Tetrahydrofolate + N-Formylmethionyl-tRNA (R03940, EC 2.1.2.9). Catalysed by methionyl-tRNA formyltransferase: fmt (C3026_17875).
Tetrahydrofolate <=> 5,10-Methenyltetrahydrofolate. 5'-Phosphoribosylglycinamide + 5,10-Methenyltetrahydrofolate + H2O <=> 5'-Phosphoribosyl-N-formylglycinamide + Tetrahydrofolate (R04326, EC 2.1.2.2). Catalysed by phosphoribosylglycinamide formyltransferase 1: purN.
Folate <=> Tetrahydrofolate. Tetrahydrofolate + 2 NADP+ <=> Folate + 2 NADPH + 2 H+ (R00940, EC 1.5.1.3). Catalysed by dihydrofolate reductase: folA.
Dihydrofolate <=> Folate. Dihydrofolate + NADP+ <=> Folate + NADPH + H+ (R02236, EC 1.5.1.3). Catalysed by dihydrofolate reductase: folA.
Hydrogen sulfide <=> Thiosulfate. Thiosulfate + Menaquinol <=> Sulfite + Hydrogen sulfide + Menaquinone (R10149, EC 1.8.5.5). Catalysed by thiosulfate reductase cytochrome b subunit: C3026_09575.
Thiosulfate <=> Sulfite. Thiosulfate + Cyanide ion <=> Sulfite + Thiocyanate (R01931, EC 2.8.1.1). Catalysed by thiosulfate/3-mercaptopyruvate sulfurtransferase: sseA; thiosulfate sulfurtransferase: glpE (C3026_18570); thiosulfate sulfurtransferase: C3026_07670.
P1,P4-Bis(5'-adenosyl)tetraphosphate <=> ADP. P1,P4-Bis(5'-adenosyl)tetraphosphate + H2O <=> 2 ADP (R00125, EC 3.6.1.41). Catalysed by bis(5'-nucleosyl)-tetraphosphatase (symmetrical): apaH (C3026_00255).
AMP <=> Adenine. AMP + H2O <=> Adenine + D-Ribose 5-phosphate (R00182, EC 3.2.2.4). Catalysed by AMP nucleosidase: C3026_11190; pyrimidine/purine-5'-nucleotide nucleosidase: C3026_15370.
Adenosine <=> Adenine. Adenosine + Orthophosphate <=> Adenine + alpha-D-Ribose 1-phosphate (R01561, EC 2.4.2.1). Catalysed by purine-nucleoside phosphorylase: C3026_13380; purine-nucleoside phosphorylase: deoD; purine-nucleoside/S-methyl-5'-thioadenosine phosphorylase / adenosine deaminase: C3026_14370; purine/pyrimidine-nucleoside phosphorylase: C3026_01900.
AMP <=> Adenine. AMP + Diphosphate <=> Adenine + 5-Phospho-alpha-D-ribose 1-diphosphate (R00190, EC 2.4.2.7). Catalysed by adenine phosphoribosyltransferase: C3026_02305.
ATP <=> AMP. ATP + H2O <=> AMP + Diphosphate (R00087, EC 3.6.1.9). Catalysed by nucleoside triphosphate diphosphatase: mazG.
ATP <=> 3',5'-Cyclic AMP. ATP <=> 3',5'-Cyclic AMP + Diphosphate (R00089, EC 4.6.1.1). Catalysed by adenylate cyclase, class 1: cyaA.
3',5'-Cyclic AMP <=> AMP. 3',5'-Cyclic AMP + H2O <=> AMP (R00191, EC 3.1.4.53). Catalysed by 3',5'-cyclic-AMP phosphodiesterase: C3026_16560.
dATP <=> dADP. dATP + Pyruvate <=> dADP + Phosphoenolpyruvate (R01138, EC 2.7.1.40). Catalysed by pyruvate kinase: C3026_09605, C3026_10565.
dADP <=> dAMP. ATP + dAMP <=> ADP + dADP (R01547, EC 2.7.4.3). Catalysed by adenylate kinase: adk.
dAMP <=> Deoxyadenosine. dAMP + H2O <=> Deoxyadenosine + Orthophosphate (R02088, EC 3.1.3.5, 3.1.3.89). Catalysed by 5'-nucleotidase: C3026_03355; 5'/3'-nucleotidase: surE; 5'-nucleotidase: C3026_13130; 5'-deoxynucleotidase: C3026_12780; 5'-nucleotidase / UDP-sugar diphosphatase: ushA.
Deoxyadenosine <=> Deoxyinosine. Deoxyadenosine + H2O <=> Deoxyinosine + Ammonia (R02556, EC 3.5.4.4). Catalysed by adenosine deaminase: C3026_09330.
Deoxyadenosine <=> Adenine. Deoxyadenosine + Orthophosphate <=> Adenine + 2-Deoxy-D-ribose 1-phosphate (R02557, EC 2.4.2.1). Catalysed by purine-nucleoside phosphorylase: C3026_13380; purine-nucleoside phosphorylase: deoD.
ATP <=> dATP. ATP + Formate <=> dATP + CO2 + H2O (R11634, EC 1.1.98.6). Catalysed by ribonucleoside-triphosphate reductase (formate): C3026_22875.
Methanesulfonic acid <=> Sulfite. Methanesulfonic acid + Reduced FMN + Oxygen <=> FMN + Sulfite + H2O + Formaldehyde (R10206, EC 1.14.14.34, 1.14.14.5). Catalysed by FMN reductase: C3026_05750; alkanesulfonate monooxygenase: C3026_05740.
Dimethyl sulfide <=> Dimethyl sulfoxide. Dimethyl sulfide + Menaquinone + H2O <=> Dimethyl sulfoxide + Menaquinol (R09501, EC 1.8.5.3). Catalysed by anaerobic dimethyl sulfoxide reductase subunit A: C3026_05530; anaerobic dimethyl sulfoxide reductase subunit B: C3026_05535; anaerobic dimethyl sulfoxide reductase subunit C: C3026_05540.
L-Methionine <=> L-Methionine S-oxide. L-Methionine + Thioredoxin disulfide + H2O <=> L-Methionine S-oxide + Thioredoxin (R02025, EC 1.8.4.14). Catalysed by L-methionine (R)-S-oxide reductase: C3026_10440.
Cob(I)yrinate a,c diamide <=> Adenosyl cobyrinate a,c diamide. Cob(I)yrinate a,c diamide + ATP <=> Adenosyl cobyrinate a,c diamide + Triphosphate (R05220, EC 2.5.1.17). Catalysed by cob(I)alamin adenosyltransferase: C3026_07440.
1-(5'-Phosphoribosyl)-5-amino-4-imidazolecarboxamide <=> 5-Amino-4-imidazolecarboxyamide. 1-(5'-Phosphoribosyl)-5-amino-4-imidazolecarboxamide + Diphosphate <=> 5-Amino-4-imidazolecarboxyamide + 5-Phospho-alpha-D-ribose 1-diphosphate (R04378, EC 2.4.2.7). Catalysed by adenine phosphoribosyltransferase: C3026_02305.
IMP <=> Inosine. ATP + Inosine <=> ADP + IMP (R01131, EC 2.7.1.73). Catalysed by inosine kinase: C3026_02345.
Hypoxanthine <=> Adenine. Adenine + H2O <=> Hypoxanthine + Ammonia (R01244, EC 3.5.4.2). Catalysed by adenine deaminase: C3026_19865.
Hypoxanthine <=> Deoxyinosine. Deoxyinosine + Orthophosphate <=> Hypoxanthine + 2-Deoxy-D-ribose 1-phosphate (R02748, EC 2.4.2.1). Catalysed by purine-nucleoside phosphorylase: C3026_13380; purine-nucleoside phosphorylase: deoD.
IMP <=> Hypoxanthine. IMP + Diphosphate <=> Hypoxanthine + 5-Phospho-alpha-D-ribose 1-diphosphate (R01132, EC 2.4.2.8). Catalysed by hypoxanthine phosphoribosyltransferase: C3026_00530.
IMP <=> GMP. IMP + Ammonia + NADP+ <=> GMP + NADPH + H+ (R01134, EC 1.7.1.7). Catalysed by GMP reductase: C3026_00425.
Dimethylallyl diphosphate <=> tRNA containing 6-isopentenyladenosine. Dimethylallyl diphosphate + tRNA adenine <=> Diphosphate + tRNA containing 6-isopentenyladenosine (R01122, EC 2.5.1.75). Catalysed by tRNA dimethylallyltransferase: miaA (C3026_22540).
3-Methyl-2-oxobutanoic acid <=> L-Valine. L-Valine + Pyruvate <=> 3-Methyl-2-oxobutanoic acid + L-Alanine (R01215, EC 2.6.1.66). Catalysed by valine--pyruvate aminotransferase: avtA (C3026_19365); alanine-synthesizing transaminase: C3026_12775.
2-Oxobutanoate <=> Propanoyl-CoA. 2-Oxobutanoate + CoA <=> Propanoyl-CoA + Formate (R06987, EC 2.3.1.54). Catalysed by formate C-acetyltransferase: C3026_05575, C3026_16985.
alpha-D-Glucose <=> D-Fructose (R00878, EC 5.3.1.5). Catalysed by xylose isomerase: C3026_19330.
D-Fructose <=> D-Fructose 6-phosphate. ATP + D-Fructose <=> ADP + D-Fructose 6-phosphate (R00760, EC 2.7.1.4). Catalysed by fructokinase: C3026_01920.
D-Fructose 1-phosphate <=> Glycerone phosphate. D-Fructose 1-phosphate <=> Glycerone phosphate + D-Glyceraldehyde (R02568, EC 4.1.2.13). Catalysed by fructose-bisphosphate aldolase, class II: C3026_16025; fructose-bisphosphate aldolase, class I: C3026_11770.
